Valine, leucine and isoleucine biosynthesis in Bacillus methanolicus MGA3
Subsystem of KBase model GCF_000724485.1, a genome-scale metabolic model of Bacillus methanolicus MGA3. It holds 9 reactions and 7 genes.
The model file names no subsystems; reactions are grouped by the subsystem or pathway that their identifiers have in BiGG, VMH, KEGG or MetaCyc, so a group may be only a fragment of its pathway.

- H2O + Acetyl-CoA + 3-Methyl-2-oxobutanoate => CoA + H+ + 2-Isopropylmalate in the cytosol. acetyl-CoA:3-methyl-2-oxobutanoate C-acetyltransferase (thioester-hydrolysing, carboxymethyl-forming) (EC 2.3.3.13, 4.1.3.12), encoded by BMMGA3_RS12295.
- 2-Isopropylmalate <=> H2O + 2-Isopropylmaleate in the cytosol. 2-Isopropylmalate hydro-lyase (EC 4.2.1.33), encoded by BMMGA3_RS12280 or BMMGA3_RS12285 or (BMMGA3_RS12285 and BMMGA3_RS12280).
- 3-Isopropylmalate <=> H2O + 2-Isopropylmaleate in the cytosol. 3-Isopropylmalate hydro-lyase (EC 4.2.1.33), encoded by BMMGA3_RS12280 or BMMGA3_RS12285 or (BMMGA3_RS12280 and BMMGA3_RS12285).
- 2-Aceto-2-hydroxybutanoate <=> (R)-3-Hydroxy-3-methyl-2-oxopentanoate in the cytosol. (S)-2-Aceto-2-hydroxybutanoate:NADP+ oxidoreductase (isomerizing) (EC 1.1.1.86, 5.4.99.3), encoded by BMMGA3_RS12300.
- NADP + 2,3-Dihydroxy-3-methylvalerate <=> NADPH + H+ + (R)-3-Hydroxy-3-methyl-2-oxopentanoate in the cytosol. (R)-2,3-Dihydroxy-3-methylpentanoate:NADP+ oxidoreductase (isomerizing) (EC 1.1.1.86), encoded by BMMGA3_RS12300.
- NAD + 3-Isopropylmalate <=> NADH + H+ + 2-isopropyl-3-oxosuccinate in the cytosol. 3-Isopropylmalate:NAD+ oxidoreductase (EC 1.1.1.85), encoded by BMMGA3_RS12290.
- H2O + NAD + L-Isoleucine <=> NADH + NH3 + H+ + 3MOP in the cytosol. L-Isoleucine:NAD+ oxidoreductase(deaminating) (EC 1.4.1.9), encoded by BMMGA3_RS10900.
- 2,3-Dihydroxy-3-methylvalerate => H2O + 3MOP in the cytosol. (R)-2,3-Dihydroxy-3-methylpentanoate hydro-lyase (EC 4.2.1.9), encoded by BMMGA3_RS09855.
- NADP + 2,3-Dihydroxy-isovalerate <=> NADPH + H+ + 2-Oxo-3-hydroxyisovalerate in the cytosol. (R)-2,3-Dihydroxy-3-methylbutanoate:NADP+ oxidoreductase (isomerizing) (EC 1.1.1.86), encoded by BMMGA3_RS12300.